4-oxopentanoate degradation in an organism or community that the file does not name
Subsystem of Andres (Talon-Jost/SynCom), a genome-scale metabolic model of an organism or community that the file does not name. It holds 29 reactions and 10 genes.

- CoA + 3-Oxoadipyl-CoA -> Acetyl-CoA + Succinyl-CoA in the cytosol. Succinyl-CoA:acetyl-CoA C-acyltransferase (EC 2.3.1.16), encoded by gnl_DSMZ_unitig_0_quiver_consensus_3199167_3200423. KEGG R00829; MetaNetX MNXR94967.
- Acetyl-CoA + Propionyl-CoA <-> CoA + 2-Methylacetoacetyl-CoA in the cytosol. acetyl-CoA:propanoyl-CoA 2-C-acetyltransferase (EC 2.3.1.16), encoded by gnl_DSMZ_unitig_0_quiver_consensus_3199167_3200423. KEGG R00927; MetaNetX MNXR95195.
- Acetyl-CoA + Butyryl-CoA <-> CoA + 3-Oxohexanoyl-CoA in the cytosol. butanoyl-CoA:acetyl-CoA C-butanoyltransferase (EC 2.3.1.16), encoded by gnl_DSMZ_unitig_0_quiver_consensus_3199167_3200423. KEGG R01177; MetaNetX MNXR95196.
- H+ + NADPH + 3-Oxohexanoyl-CoA <-> NADP + (R)-Hydroxyhexanoyl-CoA in the cytosol. (3R)-3-Hydroxyacyl-CoA:NADP+ oxidoreductase (EC 1.1.1.36), encoded by gnl_DSMZ_unitig_0_quiver_consensus_2001733_2003865 or gnl_DSMZ_unitig_0_quiver_consensus_2122759_2124903 or gnl_DSMZ_unitig_0_quiver_consensus_3621343_3620585.
- Acetyl-CoA + Octanoyl-CoA <-> CoA + 3-Oxodecanoyl-CoA in the cytosol. Octanoyl-CoA:acetyl-CoA C-acyltransferase (EC 2.3.1.16), encoded by gnl_DSMZ_unitig_0_quiver_consensus_3199167_3200423. KEGG R03778; MetaNetX MNXR95198.
- H+ + NADPH + 3-Oxodecanoyl-CoA <-> NADP + (R)-Hydroxydecanoyl-CoA in the cytosol. (3R)-3-Hydroxyacyl-CoA:NADP+ oxidoreductase (EC 1.1.1.36), encoded by gnl_DSMZ_unitig_0_quiver_consensus_2001733_2003865 or gnl_DSMZ_unitig_0_quiver_consensus_2122759_2124903 or gnl_DSMZ_unitig_0_quiver_consensus_3621343_3620585.
- Acetyl-CoA + Myristoyl-CoA <-> CoA + 3-Oxopalmitoyl-CoA in the cytosol. myristoyl-CoA:acetylCoA C-myristoyltransferase (EC 2.3.1.16), encoded by gnl_DSMZ_unitig_0_quiver_consensus_3199167_3200423. KEGG R03991; MetaNetX MNXR95203.
- Acetyl-CoA + Decanoyl-CoA <-> CoA + 3-Oxododecanoyl-CoA in the cytosol. Decanoyl-CoA:acetyl-CoA C-acyltransferase (EC 2.3.1.16), encoded by gnl_DSMZ_unitig_0_quiver_consensus_3199167_3200423. KEGG R04742; MetaNetX MNXR95200.
- H+ + NADPH + 3-Oxododecanoyl-CoA <-> NADP + (R)-3-Hydroxydodecanoyl-CoA in the cytosol. (R)-Hydroxyacyl-CoA:NADP oxidoreductase (EC 1.1.1.36), encoded by gnl_DSMZ_unitig_0_quiver_consensus_2001733_2003865 or gnl_DSMZ_unitig_0_quiver_consensus_2122759_2124903 or gnl_DSMZ_unitig_0_quiver_consensus_3621343_3620585.
- Acetyl-CoA + Hexanoyl-CoA <-> CoA + 3-Oxooctanoyl-CoA in the cytosol. Hexanoyl-CoA:acetyl-CoA C-acyltransferase (EC 2.3.1.16), encoded by gnl_DSMZ_unitig_0_quiver_consensus_3199167_3200423. KEGG R04747; MetaNetX MNXR109092.
- H+ + NADPH + 3-Oxooctanoyl-CoA <-> NADP + (R)-Hydroxyoctanoyl-CoA in the cytosol. (3R)-3-Hydroxyacyl-CoA:NADP+ oxidoreductase (EC 1.1.1.36), encoded by gnl_DSMZ_unitig_0_quiver_consensus_2001733_2003865 or gnl_DSMZ_unitig_0_quiver_consensus_2122759_2124903 or gnl_DSMZ_unitig_0_quiver_consensus_3621343_3620585.
- CoA + Benzoyl acetyl-CoA <-> H+ + Acetyl-CoA + Benzoyl-CoA in the cytosol. rxn03796 (EC 2.3.1.16), encoded by gnl_DSMZ_unitig_0_quiver_consensus_3199167_3200423. KEGG R05506; MetaNetX MNXR109642.
- Acetyl-CoA + Acyl-CoA <-> CoA + 3-Oxoacyl-CoA in the cytosol. Acyl-CoA:acetyl-CoA C-acyltransferase (EC 2.3.1.16), encoded by gnl_DSMZ_unitig_0_quiver_consensus_3199167_3200423. KEGG R00391; MetaNetX MNXR100928.
- NADP + (R)-3-Hydroxyacyl-CoA <-> H+ + NADPH + 3-Oxoacyl-CoA in the cytosol. (3R)-3-Hydroxyacyl-CoA:NADP+ oxidoreductase (EC 1.1.1.36), encoded by gnl_DSMZ_unitig_0_quiver_consensus_2001733_2003865 or gnl_DSMZ_unitig_0_quiver_consensus_2122759_2124903 or gnl_DSMZ_unitig_0_quiver_consensus_3621343_3620585. KEGG R01779; MetaNetX MNXR107165.
- Acetyl-CoA + Lauroyl-CoA <-> CoA + 3-Oxotetradecanoyl-CoA in the cytosol. Lauroyl-CoA:acetyl-CoA C-acyltransferase (EC 2.3.1.16), encoded by gnl_DSMZ_unitig_0_quiver_consensus_3199167_3200423. KEGG R03858; MetaNetX MNXR95201.
- H+ + NADPH + 3-Oxotetradecanoyl-CoA <-> NADP + (R)-3-hydroxytetradecanoyl-coa in the cytosol. (3R)-3-Hydroxyacyl-CoA:NADP+ oxidoreductase (EC 1.1.1.36), encoded by gnl_DSMZ_unitig_0_quiver_consensus_2001733_2003865 or gnl_DSMZ_unitig_0_quiver_consensus_2122759_2124903 or gnl_DSMZ_unitig_0_quiver_consensus_3621343_3620585.
- Acetyl-CoA + OPC6-CoA <-> CoA + 3-Oxo-OPC8-CoA in the cytosol. rxn07681 (EC 2.3.1.16), encoded by gnl_DSMZ_unitig_0_quiver_consensus_3199167_3200423. KEGG R07891; MetaNetX MNXR111474.
- Acetyl-CoA + OPC4-CoA <-> CoA + 3-Oxo-OPC6-CoA in the cytosol. rxn07685 (EC 2.3.1.16), encoded by gnl_DSMZ_unitig_0_quiver_consensus_3199167_3200423. KEGG R07895; MetaNetX MNXR111478.
- Acetyl-CoA + (+)-7-Isojasmonic acid CoA <-> CoA + 3-Oxo-OPC4-CoA in the cytosol. rxn07689 (EC 2.3.1.16), encoded by gnl_DSMZ_unitig_0_quiver_consensus_3199167_3200423. KEGG R07899; MetaNetX MNXR111482.
- Acetyl-CoA + (4Z,7Z,10Z,13Z,16Z,19Z)-Docosahexaenoyl-CoA <-> CoA + (6Z,9Z,12Z,15Z,18Z,21Z)-3-Oxotetracosahexa-6,9,12,15,18,21-enoyl-CoA in the cytosol. rxn07727 (EC 2.3.1.16), encoded by gnl_DSMZ_unitig_0_quiver_consensus_3199167_3200423. KEGG R07937; MetaNetX MNXR111520.
- Acetyl-CoA + (4Z,7Z,10Z,13Z,16Z)-Docosapentaenoyl-CoA <-> CoA + (6Z,9Z,12Z,15Z,18Z)-3-Oxotetracosapenta-6,9,12,15,18-enoyl-CoA in the cytosol. rxn07743 (EC 2.3.1.16), encoded by gnl_DSMZ_unitig_0_quiver_consensus_3199167_3200423. KEGG R07953; MetaNetX MNXR111536.
- CoA + 7-Methyl-3-oxo-6-octenoyl-CoA <-> Acetyl-CoA + 5-Methylhex-4-enoyl-CoA in the cytosol. 7-methyl-3-oxo-6-octenoyl-CoA:acetyl-CoA C-acyltransferase (EC 2.3.1.16), encoded by gnl_DSMZ_unitig_0_quiver_consensus_3199167_3200423. KEGG R08091; MetaNetX MNXR111670.
- CoA + 5-Methyl-3-oxo-4-hexenoyl-CoA <-> H+ + Acetyl-CoA + Dimethylacryloyl-CoA in the cytosol. 3-methylcrotonyl-CoA:acetyl-CoA C-acyltransferase (EC 2.3.1.16), encoded by gnl_DSMZ_unitig_0_quiver_consensus_3199167_3200423. KEGG R08095; MetaNetX MNXR111674.
- ATP + CoA + Butyrate -> PPi + H+ + AMP + Butyryl-CoA in the cytosol. Butanoate:CoA ligase (AMP-forming) (EC 6.2.1.3), encoded by gnl_DSMZ_unitig_0_quiver_consensus_3200476_3202149 or gnl_DSMZ_unitig_0_quiver_consensus_4565180_4563591 or gnl_DSMZ_unitig_0_quiver_consensus_5015478_5013751 or gnl_DSMZ_unitig_0_quiver_consensus_5258049_5256388 or gnl_DSMZ_unitig_0_quiver_consensus_5260070_5258406. KEGG R01176; MetaNetX MNXR106852.
- CoA + 3alpha,7alpha-Dihydroxy-5beta-24-oxocholestanoyl-CoA -> Propionyl-CoA + Chenodeoxyglycocholoyl-CoA in the cytosol. acetyl-CoA C-acyltransferase, putative / 3-ketoacyl-CoA thiolase, putative (EC 2.3.1.16), encoded by gnl_DSMZ_unitig_0_quiver_consensus_3199167_3200423.
- CoA + 3-Oxostearoyl-CoA -> H+ + Acetyl-CoA + Palmitoyl-CoA in the cytosol. 3-ketoacyl-CoA thiolase (EC 2.3.1.16), encoded by gnl_DSMZ_unitig_0_quiver_consensus_3199167_3200423.
- NAD + M_3_Hydroxybutyryl_CoA <-> 2 H+ + NADH + Acetoacetyl-CoA in the cytosol. 3_Hydroxybutyryl_CoA_reductase (EC 1.1.1.36), encoded by gnl_DSMZ_unitig_0_quiver_consensus_2001733_2003865 or gnl_DSMZ_unitig_0_quiver_consensus_2122759_2124903 or gnl_DSMZ_unitig_0_quiver_consensus_3621343_3620585.
- H+ + NADPH + Acetoacetyl-CoA -> NADP + (R)-3-Hydroxybutanoyl-CoA in the cytosol. (R)-3-Hydroxybutanoyl-CoA:NADP+ oxidoreductase (EC 1.1.1.36), encoded by gnl_DSMZ_unitig_0_quiver_consensus_2001733_2003865 or gnl_DSMZ_unitig_0_quiver_consensus_2122759_2124903 or gnl_DSMZ_unitig_0_quiver_consensus_3621343_3620585. KEGG R01977; MetaNetX MNXR107256.
- 2 H+ + NADPH + Acetoacetyl-CoA -> NADP + 3-Hydroxybutanoyl-CoA in the cytosol. (S)-3-Hydroxybutanoyl-CoA:NADP+ oxidoreductase (EC 1.1.1.36), encoded by gnl_DSMZ_unitig_0_quiver_consensus_2001733_2003865 or gnl_DSMZ_unitig_0_quiver_consensus_2122759_2124903 or gnl_DSMZ_unitig_0_quiver_consensus_2602549_2601716 or gnl_DSMZ_unitig_0_quiver_consensus_3621343_3620585. KEGG R05576; MetaNetX MNXR109694.